Metabolic pathways - Prunus mume (Japanese apricot) (part 7 of 12)
KEGG pathway pmum01100
Organism: Prunus mume (Japanese apricot) (Eukaryotes > Plants > Eudicots > Rose family)
Genes are placed on KEGG's reference pathway by orthology. The organism may not use every step.

Keratan sulfate degradation (module M00079, partly present)
(3) (Gal)2 (GlcNAc)2 (S)2 <=> (Gal)1 (GlcNAc)2 (S)2. G01977 + H2O <=> G13073 + D-Galactose (R07807, EC 3.2.1.23). Catalysed by beta-galactosidase: BGAL17 (103327697).
(4) (Gal)1 (GlcNAc)2 (S)2 <=> (Gal)1 (GlcNAc)2 (S)1. Reaction R07808. No gene is listed for this step.
(5) (Gal)1 (GlcNAc)2 (S)1 <=> (Gal)1 (GlcNAc)1 (S)1. G13074 + H2O <=> G01391 + N-Acetyl-D-glucosamine (R07809, EC 3.2.1.52). Catalysed by hexosaminidase: HEXO2 (103330572), 103343509, 103343512, 103344183.
Alternative to steps 4-5: (Gal)1 (GlcNAc)2 (S)2 <=> (Gal)1 (GlcNAc)1 (S)1. G13073 + H2O <=> G01391 + N-Acetyl-D-glucosamine 6-sulfate (R07810, EC 3.2.1.52). Catalysed by hexosaminidase: HEXO2, 103343509, 103343512, 103344183.

Betaine degradation, bacteria, betaine => pyruvate (module M00975, partly present)
(1) Betaine <=> N,N-Dimethylglycine. Reaction R13016. No gene is listed for this step.
(2) N,N-Dimethylglycine <=> Sarcosine. Reaction R01564 or R01565 or R13028. No gene is listed for this step.
(3) Sarcosine <=> Glycine. Sarcosine + H2O + Oxygen <=> Glycine + Formaldehyde + Hydrogen peroxide (R00610, EC 1.5.3.1). Catalysed by sarcosine oxidase / L-pipecolate oxidase: LOC103320108 (103320108), 103320148.
(4) Glycine <=> L-Serine. Reaction R00945 (103319426, SHM4, 103328802, 103332951, SHM7, SHM1, 103336461, 103343996, 103344066), as in step 6 of module M00532.
(5) L-Serine <=> Pyruvate. L-Serine <=> Pyruvate + Ammonia (R00220, EC 4.3.1.19). Catalysed by threonine dehydratase: LOC103327534 (103327534), OMR1 (103339770).

GPI-anchor remodeling (module M00983, partly present)
(1) C22970 <=> C22971. C22970 + H2O <=> C22971 + Hexadecanoic acid (R13398, EC 3.-.-.-). Catalysed by GPI inositol-deacylase: 103329728.
(2) C22971 <=> C22963. C22971 + H2O <=> C22963 + Ethanolamine phosphate (R13399, EC 3.1.-.-). Catalysed by ethanolamine phosphate phosphodiesterase: 103327536, 103333001.
(3) C22963 <=> C22964. C22963 + H2O <=> C22964 + Unsaturated fatty acid (R13394, EC 3.1.1.-). Catalysed by post-GPI attachment to proteins factor 3: 103325693, 103333261.
(4) C22964 <=> C22965. Reaction R13396. No gene is listed for this step.

Phosphatidylcholine (PC) biosynthesis, choline => PC (module M00090, partly present)
(1) Choline <=> Choline phosphate. ATP + Choline <=> ADP + Choline phosphate (R01021, EC 2.7.1.32). Catalysed by choline/ethanolamine kinase: 103336214, 103344243.
(2) Choline phosphate <=> CDP-choline. CTP + Choline phosphate <=> Diphosphate + CDP-choline (R01890, EC 2.7.7.15). Catalysed by choline-phosphate cytidylyltransferase: 103325494, 103328996.
(3) CDP-choline <=> Phosphatidylcholine. Reaction R01321. No gene is listed for this step.

Phosphatidylethanolamine (PE) biosynthesis, PA => PS => PE (module M00093, partly present)
(1) Phosphatidate <=> CDP-diacylglycerol. CTP + Phosphatidate <=> Diphosphate + CDP-diacylglycerol (R01799, EC 2.7.7.41). Catalysed by phosphatidate cytidylyltransferase: 103327001, 103331714.
(2) CDP-diacylglycerol <=> Phosphatidylserine. Reaction R01800. No gene is listed for this step.
(3) Phosphatidylserine <=> Phosphatidylethanolamine. Phosphatidylserine <=> Phosphatidylethanolamine + CO2 (R02055, EC 4.1.1.65). Catalysed by phosphatidylserine decarboxylase: 103319111, PSD1 (103337078).

Glycogen degradation, glycogen => glucose-6P (module M00855, partly present)
(1) Starch <=> D-Glucose 1-phosphate. Starch + Orthophosphate <=> Amylose + D-Glucose 1-phosphate (R02111, EC 2.4.1.1). Catalysed by glycogen phosphorylase: PHS2 (103320393), 103321498, 103324815, 103330086; 4-alpha-glucanotransferase: DPE1 (103331846), DPE2 (103342251).
(2) D-Glucose 1-phosphate <=> D-Glucose 6-phosphate (R08639, EC 5.4.2.2). Catalysed by phosphoglucomutase: LOC103321420 (103321420), PGM (103333427).

Flavanone biosynthesis, p-coumaroyl-CoA => liquiritigenin (module M00940, partly present)
(1) p-Coumaroyl-CoA <=> Isoliquiritigenin. p-Coumaroyl-CoA + 3 Malonyl-CoA + NADPH + H+ <=> Isoliquiritigenin + 4 CoA + 3 CO2 + NADP+ + H2O (R06568, EC 2.3.1.170). Catalysed by chalcone synthase: 103324313, 103324314, 103324315.
(2) Isoliquiritigenin <=> Liquiritigenin (R06556, EC 5.5.1.6). Catalysed by chalcone isomerase: 103332567, CHIL.

Further reactions
trans-Hex-2-enoyl-CoA <=> Hexanoyl-CoA. trans-Hex-2-enoyl-CoA + NADPH + H+ <=> Hexanoyl-CoA + NADP+ (R06985, EC 1.3.1.38). Catalysed by mitochondrial enoyl-[acyl-carrier protein] reductase / trans-2-enoyl-CoA reductase: 103322361.
trans-Oct-2-enoyl-CoA <=> Octanoyl-CoA. Octanoyl-CoA + NADP+ <=> trans-Oct-2-enoyl-CoA + NADPH + H+ (R03776, EC 1.3.1.38). Catalysed by mitochondrial enoyl-[acyl-carrier protein] reductase / trans-2-enoyl-CoA reductase: 103322361.
trans-Dec-2-enoyl-CoA <=> Decanoyl-CoA. Decanoyl-CoA + NADP+ <=> trans-Dec-2-enoyl-CoA + NADPH + H+ (R04753, EC 1.3.1.38). Catalysed by mitochondrial enoyl-[acyl-carrier protein] reductase / trans-2-enoyl-CoA reductase: 103322361.
2-trans-Dodecenoyl-CoA <=> Lauroyl-CoA. Lauroyl-CoA + NADP+ <=> 2-trans-Dodecenoyl-CoA + NADPH + H+ (R03856, EC 1.3.1.38). Catalysed by mitochondrial enoyl-[acyl-carrier protein] reductase / trans-2-enoyl-CoA reductase: 103322361.
trans-Tetradec-2-enoyl-CoA <=> Tetradecanoyl-CoA. Tetradecanoyl-CoA + NADP+ <=> trans-Tetradec-2-enoyl-CoA + NADPH + H+ (R03989, EC 1.3.1.38). Catalysed by mitochondrial enoyl-[acyl-carrier protein] reductase / trans-2-enoyl-CoA reductase: 103322361.
trans-Hexadec-2-enoyl-CoA <=> Palmitoyl-CoA. Palmitoyl-CoA + NADP+ <=> trans-Hexadec-2-enoyl-CoA + NADPH + H+ (R01278, EC 1.3.1.38). Catalysed by mitochondrial enoyl-[acyl-carrier protein] reductase / trans-2-enoyl-CoA reductase: 103322361.
Zymosterol <=> Fecosterol. S-Adenosyl-L-methionine + Zymosterol <=> S-Adenosyl-L-homocysteine + Fecosterol (R04427, EC 2.1.1.41). Catalysed by sterol 24-C-methyltransferase: SMT1.
Succinate semialdehyde <=> 4-Hydroxybutanoic acid. 4-Hydroxybutanoic acid + NADP+ <=> Succinate semialdehyde + H+ + NADPH (R09281, EC 1.1.1.-). Catalysed by glyoxylate/succinic semialdehyde reductase: GLYR2, GLYR1.
Vindoline + Catharanthine <=> 3',4'-Anhydrovinblastine (R05858). Catalysed by peroxidase PRX1: 103336232.
Citrate <=> Acetyl-CoA. ATP + Citrate + CoA <=> ADP + Orthophosphate + Acetyl-CoA + Oxaloacetate (R00352, EC 2.3.3.8). Catalysed by ATP citrate (pro-S)-lyase: 103321792, ACLB-1 (103323169), 103323253.
2-Oxoglutarate <=> L-Glutamate. L-Glutamate + NADP+ + H2O <=> 2-Oxoglutarate + Ammonia + NADPH + H+ (R00248, EC 1.4.1.3, 1.4.1.4). Catalysed by glutamate dehydrogenase (NAD(P)+): 103333008, 103337124, 103338976; glutamate dehydrogenase (NADP+): 103327808.
(S)-Scoulerine <=> Isocorypalmine. S-Adenosyl-L-methionine + (S)-Scoulerine <=> S-Adenosyl-L-homocysteine + Isocorypalmine (R03835, EC 2.1.1.117). Catalysed by (S)-scoulerine 9-O-methyltransferase: 103325170.
Isopentenyl phosphate <=> Isopentenyl diphosphate. ATP + Isopentenyl phosphate <=> ADP + Isopentenyl diphosphate (R10093, EC 2.7.4.26). Catalysed by isopentenyl phosphate kinase: 103321523.
(S)-2,3-Epoxysqualene <=> beta-Amyrin (R06469, EC 5.4.99.39). Catalysed by beta-amyrin synthase: 103327457, 103327460.
beta-Amyrin <=> Oleanolic acid. beta-Amyrin + 3 Oxygen + 3 [Reduced NADPH---hemoprotein reductase] <=> Oleanolic acid + 3 [Oxidized NADPH---hemoprotein reductase] + 4 H2O (R10924, EC 1.14.14.126). Catalysed by beta-amyrin 28-monooxygenase: 103324310, 103325325, 103325326, 103326766, 103326773.
Delta1-Piperideine-2-carboxylate <=> L-Pipecolate. L-Pipecolate + NADP+ <=> Delta1-Piperideine-2-carboxylate + NADPH + H+ (R02203, EC 1.5.1.1). Catalysed by 1-piperideine-2-carboxylate/1-pyrroline-2-carboxylate reductase [NAD(P)H]: 103333712.
2-Oxoadipate <=> (R)-2-Hydroxyglutarate. 2-Oxoadipate + Oxygen <=> (R)-2-Hydroxyglutarate + CO2 (R13011, EC 1.13.11.93). Catalysed by 2-oxoadipate dioxygenase/decarboxylase: 103321630.
Dodecanoyl-[acyl-carrier protein] <=> Dodecanoic acid. Dodecanoyl-[acyl-carrier protein] + H2O <=> Acyl-carrier protein + Dodecanoic acid (R04014, EC 3.1.2.14, 3.1.2.21). Catalysed by fatty acyl-ACP thioesterase B: 103338095, FATB (103340987).
(+)-Pinoresinol <=> Lariciresinol. Lariciresinol + NADP+ <=> (+)-Pinoresinol + NADPH + H+ (R10225, EC 1.23.1.1). Catalysed by pinoresinol/lariciresinol reductase: 103336794, 103336795, 103336796, 103336797.
Lariciresinol <=> Secoisolariciresinol. Secoisolariciresinol + NADP+ <=> Lariciresinol + NADPH + H+ (R10226, EC 1.23.1.2). Catalysed by pinoresinol/lariciresinol reductase: 103336794, 103336795, 103336796, 103336797.
Xylitol <=> D-Xylulose. Xylitol + NAD+ <=> D-Xylulose + NADH + H+ (R01896, EC 1.1.1.14). Catalysed by L-iditol 2-dehydrogenase: 103333266, 103335104, 103335137.
D-Xylulose <=> D-Xylulose 5-phosphate. ATP + D-Xylulose <=> ADP + D-Xylulose 5-phosphate (R01639, EC 2.7.1.17). Catalysed by xylulokinase: XK-2 (103319400).
(GlcNAc)3 (Man)5 (Asn)1 <=> (GlcNAc)3 (Man)3 (Asn)1. G00013 + 2 H2O <=> G00014 + 2 alpha-D-Mannose (R05984, EC 3.2.1.114). Catalysed by alpha-mannosidase II: GMII (103329931).
(GlcNAc)3 (Man)3 (Asn)1 <=> (GlcNAc)4 (Man)3 (Asn)1. UDP-N-acetyl-D-glucosamine + G00014 <=> UDP + G00015 (R05985, EC 2.4.1.143). Catalysed by alpha-1,6-mannosyl-glycoprotein beta-1,2-N-acetylglucosaminyltransferase: 103329256.
(GlcNAc)4 (Man)3 (Asn)1 <=> (GlcNAc)5 (Man)3 (Asn)1. UDP-N-acetyl-D-glucosamine + G00015 <=> UDP + G00019 (R05986, EC 2.4.1.144). Catalysed by beta-1,4-mannosyl-glycoprotein beta-1,4-N-acetylglucosaminyltransferase: 103321840, 103329785, 103329786, 103341105.
Heparan sulfate <=> (GlcA)2 (GlcN)1 (GlcNAc)1 (LIdoA)1 (S)4. Heparan sulfate + H2O <=> Heparan sulfate + G13034 (R07811, EC 3.2.1.166). Catalysed by heparanase: 103319726, 103321505, 103338454, 103341177.
(GlcA)2 (GlcN)1 (GlcNAc)1 (S)2 <=> (GlcA)2 (GlcNAc)2 (S)2. Acetyl-CoA + G13037 <=> CoA + G13038 (R07815, EC 2.3.1.78). Catalysed by heparan-alpha-glucosaminide N-acetyltransferase: 103322184, 103334032, 103339879, 103344600.
(GlcA)2 (GlcNAc)2 (S)2 <=> (GlcA)2 (GlcNAc)1 (S)2. G13038 + H2O <=> G13039 + N-Acetyl-D-glucosamine (R07816, EC 3.2.1.50). Catalysed by alpha-N-acetylglucosaminidase: CYL1 (103330645), 103338292.
5-Carboxy-2-pentenoyl-CoA <=> (3S)-3-Hydroxyadipyl-CoA. 5-Carboxy-2-pentenoyl-CoA + H2O <=> (3S)-3-Hydroxyadipyl-CoA (R06942, EC 4.2.1.17). Catalysed by enoyl-CoA hydratase: ECHIA.
(3S)-3-Hydroxyadipyl-CoA <=> 3-Oxoadipyl-CoA. (3S)-3-Hydroxyadipyl-CoA + NAD+ <=> 3-Oxoadipyl-CoA + NADH + H+ (R06941, EC 1.1.1.157). Catalysed by 3-hydroxybutyryl-CoA dehydrogenase: 103326052.
3,4-Dihydroxy-L-phenylalanine <=> 4,5-seco-Dopa. 3,4-Dihydroxy-L-phenylalanine + Oxygen <=> 4,5-seco-Dopa (R08836, EC 1.13.11.-). Catalysed by 4,5-DOPA dioxygenase extradiol: LIGB (103331298).
(2S,3R)-3-Hydroxybutane-1,2,3-tricarboxylate <=> Succinate. (2S,3R)-3-Hydroxybutane-1,2,3-tricarboxylate <=> Pyruvate + Succinate (R00409, EC 4.1.3.30). Catalysed by isocitrate/methylisocitrate lyase: ICL.
Oxaloacetate <=> Phosphoenolpyruvate. ATP + Oxaloacetate <=> ADP + Phosphoenolpyruvate + CO2 (R00341, EC 4.1.1.49). Catalysed by phosphoenolpyruvate carboxykinase (ATP): 103319416, 103335532, 103335542.
N-Acetyl-L-citrulline <=> L-Citrulline. N-Acetyl-L-citrulline + H2O <=> Acetate + L-Citrulline (R09107, EC 3.5.1.16). Catalysed by acetylornithine deacetylase: 103336910.
Indoleglycerol phosphate <=> Indole. Indoleglycerol phosphate <=> Indole + D-Glyceraldehyde 3-phosphate (R02340, EC 4.2.1.20). Catalysed by tryptophan synthase alpha chain: TSA1, 103342669, 103342670; tryptophan synthase beta chain: 103326389; tryptophan synthase beta chain: TSBTYPE2.
Acetate <=> Acetyl-CoA. ATP + Acetate + CoA <=> AMP + Diphosphate + Acetyl-CoA (R00235, EC 6.2.1.1). Catalysed by acetyl-CoA synthetase: ACS (103330440); acetate/butyrate---CoA ligase: AAE7 (103323121).
5,10-Methylenetetrahydrofolate <=> 5-Methyltetrahydrofolate. 5-Methyltetrahydrofolate + NAD+ <=> 5,10-Methylenetetrahydrofolate + NADH + H+ (R07168, EC 1.5.1.54). Catalysed by methylenetetrahydrofolate reductase (NADH): 103341358.
2-Oxo-3-hydroxy-4-phosphobutanoate <=> O-Phospho-4-hydroxy-L-threonine. O-Phospho-4-hydroxy-L-threonine + 2-Oxoglutarate <=> 2-Oxo-3-hydroxy-4-phosphobutanoate + L-Glutamate (R05085, EC 2.6.1.52). Catalysed by phosphoserine aminotransferase: PSAT.
Pyridoxine phosphate <=> Pyridoxal phosphate. Pyridoxine phosphate + Oxygen <=> Hydrogen peroxide + Pyridoxal phosphate (R00278, EC 1.4.3.5). Catalysed by pyridoxamine 5'-phosphate oxidase: 103332181.
D-Glyceraldehyde 3-phosphate <=> 3-Phospho-D-glycerate. D-Glyceraldehyde 3-phosphate + NADP+ + H2O <=> 3-Phospho-D-glycerate + NADPH + H+ (R01058, EC 1.2.1.9). Catalysed by glyceraldehyde-3-phosphate dehydrogenase (NADP+): ALDH11A3 (103341250).
2-trans,6-trans-Farnesal <=> Farnesoic acid. 2-trans,6-trans-Farnesal + NAD+ + H2O <=> Farnesoic acid + NADH + H+ (R08146, EC 1.2.1.3). Catalysed by aldehyde dehydrogenase (NAD+): 103319801, 103321739, ALDH22A1, 103327081, 103327096, ALDH2B4, ALDH3F1.
Carbamoyl phosphate <=> N-Carbamoyl-L-aspartate. Carbamoyl phosphate + L-Aspartate <=> Orthophosphate + N-Carbamoyl-L-aspartate (R01397, EC 2.1.3.2). Catalysed by aspartate carbamoyltransferase catalytic subunit: PYRB (103326530).
N-Carbamoyl-L-aspartate <=> (S)-Dihydroorotate. (S)-Dihydroorotate + H2O <=> N-Carbamoyl-L-aspartate (R01993, EC 3.5.2.3). Catalysed by dihydroorotase: PYR4 (103328382).
(S)-Dihydroorotate <=> Orotate. (S)-Dihydroorotate + Quinone <=> Orotate + Hydroquinone (R01868, EC 1.3.5.2). Catalysed by dihydroorotate dehydrogenase: 103323117, 103324945.
Orotate + 5-Phospho-alpha-D-ribose 1-diphosphate <=> Orotidine 5'-phosphate. Orotidine 5'-phosphate + Diphosphate <=> Orotate + 5-Phospho-alpha-D-ribose 1-diphosphate (R01870, EC 2.4.2.10). Catalysed by uridine monophosphate synthetase: 103343721.
Orotidine 5'-phosphate <=> UMP. Orotidine 5'-phosphate <=> UMP + CO2 (R00965, EC 4.1.1.23). Catalysed by uridine monophosphate synthetase: 103343721.
Starch <=> Maltodextrin. Starch + n H2O <=> (n+1) Maltodextrin (R11261, EC 3.2.1.68). Catalysed by isoamylase: ISA3 (103319576), ISA1 (103323593), DBE1 (103333796).
L-Threonine <=> 2-Oxobutanoate. L-Threonine <=> 2-Oxobutanoate + Ammonia (R00996, EC 4.3.1.19). Catalysed by threonine dehydratase: LOC103327534, OMR1.
L-Tyrosine <=> Tyramine. L-Tyrosine <=> Tyramine + CO2 (R00736, EC 4.1.1.28). Catalysed by aromatic-L-amino-acid/L-tryptophan decarboxylase: 103325211, 103325216, 103329555, AAS, 103335900.
(2R)-3-Sulfolactate <=> 3-Sulfopyruvate. (2R)-3-Sulfolactate + NAD+ <=> 3-Sulfopyruvate + NADH + H+ (R07136, EC 1.1.1.37). Catalysed by malate dehydrogenase: C-NAD-MDH1, 103325583; malate dehydrogenase: 103324868, MMDH1, 103334965, PMDH1, MDH.
O-Phospho-L-homoserine <=> L-Threonine. O-Phospho-L-homoserine + H2O <=> L-Threonine + Orthophosphate (R01466, EC 4.2.3.1). Catalysed by threonine synthase: 103327660.
8-Amino-7-(carboxyamino)nonanoate <=> Dethiobiotin. 8-Amino-7-(carboxyamino)nonanoate + ATP <=> Dethiobiotin + ADP + Orthophosphate (R12934, EC 6.3.3.3). Catalysed by bifunctional dethiobiotin synthetase / spermidine---8-amino-7-oxononanoate transaminase: BIO1.
Formononetin <=> 2'-Hydroxyformononetin. Formononetin + [Reduced NADPH---hemoprotein reductase] + Oxygen <=> 2'-Hydroxyformononetin + [Oxidized NADPH---hemoprotein reductase] + H2O (R06560, EC 1.14.14.89, 1.14.14.90). Catalysed by isoflavone/4'-methoxyisoflavone 2'-hydroxylase: 103337225, 103337235, 103337245, 103337257, 103337275, 103337298.
N-Acetyl-alpha-D-galactosamine 1-phosphate <=> UDP-N-acetyl-D-galactosamine. UTP + N-Acetyl-alpha-D-galactosamine 1-phosphate <=> Diphosphate + UDP-N-acetyl-D-galactosamine (R10183, EC 2.7.7.83). Catalysed by UDP-N-acetylglucosamine/UDP-N-acetylgalactosamine diphosphorylase: 103325488.
Testosterone <=> Dihydrotestosterone. Dihydrotestosterone + NADP+ <=> Testosterone + NADPH + H+ (R02497, EC 1.3.1.22). Catalysed by 3-oxo-5-alpha-steroid 4-dehydrogenase 3 / polyprenol reductase: 103335594.
1D-myo-Inositol 1,3,4,5-tetrakisphosphate <=> 1D-myo-Inositol 1,3,4-trisphosphate. 1D-myo-Inositol 1,3,4,5-tetrakisphosphate + H2O <=> 1D-myo-Inositol 1,3,4-trisphosphate + Orthophosphate (R03430, EC 3.1.3.56). Catalysed by type I inositol polyphosphate 5-phosphatase IP5P1/2: IP5PII (103336998).
1D-myo-Inositol 1,3,4-trisphosphate <=> D-myo-Inositol 3,4-bisphosphate. 1D-myo-Inositol 1,3,4-trisphosphate + H2O <=> D-myo-Inositol 3,4-bisphosphate + Orthophosphate (R03427, EC 3.1.3.57). Catalysed by 3'(2'), 5'-bisphosphate nucleotidase / inositol polyphosphate 1-phosphatase: LOC103327119 (103327119).
1D-myo-Inositol 3-phosphate <=> myo-Inositol. 1D-myo-Inositol 3-phosphate + H2O <=> myo-Inositol + Orthophosphate (R01187, EC 3.1.3.25). Catalysed by myo-inositol-1(or 4)-monophosphatase: IMPL1 (103325429); inositol-phosphate phosphatase / L-galactose 1-phosphate phosphatase: VTC4; inositol-phosphate phosphatase / L-galactose 1-phosphate phosphatase / histidinol-phosphatase: IMPL2.
L-Arginine <=> Agmatine. L-Arginine <=> Agmatine + CO2 (R00566, EC 4.1.1.19). Catalysed by arginine decarboxylase: 103335592.
N4-Acetylaminobutanal <=> 4-Acetamidobutanoate. N4-Acetylaminobutanal + NAD+ + H2O <=> 4-Acetamidobutanoate + NADH + H+ (R05050, EC 1.2.1.3). Catalysed by aldehyde dehydrogenase (NAD+): 103319801, 103321739, ALDH22A1, 103327081, 103327096, ALDH2B4, ALDH3F1; aldehyde dehydrogenase family 7 member A1: ALDH7B4.
5-Hydroxy-L-tryptophan <=> Serotonin. 5-Hydroxy-L-tryptophan <=> Serotonin + CO2 (R02701, EC 4.1.1.28). Catalysed by aromatic-L-amino-acid/L-tryptophan decarboxylase: 103325211, 103325216, 103329555, AAS, 103335900.
3,4-Dihydroxy-L-phenylalanine <=> Dopamine. 3,4-Dihydroxy-L-phenylalanine <=> Dopamine + CO2 (R02080, EC 4.1.1.28). Catalysed by aromatic-L-amino-acid/L-tryptophan decarboxylase: 103325211, 103325216, 103329555, AAS, 103335900.
Adenylyl sulfate <=> 3'-Phosphoadenylyl sulfate. ATP + Adenylyl sulfate <=> ADP + 3'-Phosphoadenylyl sulfate (R00509, EC 2.7.1.25). Catalysed by adenylylsulfate kinase: 103335089, APK4 (103336640), APK3 (103338971); 3'-phosphoadenosine 5'-phosphosulfate synthase: 103321270, APS1.
2,5-Dioxopentanoate <=> 2-Oxoglutarate. 2,5-Dioxopentanoate + NADP+ + H2O <=> 2-Oxoglutarate + NADPH + H+ (R00264, EC 1.2.1.3). Catalysed by aldehyde dehydrogenase (NAD+): 103319801, 103321739, ALDH22A1, 103327081, 103327096, ALDH2B4, ALDH3F1.
GMP <=> Guanosine. GMP + H2O <=> Guanosine + Orthophosphate (R01227, EC 3.1.3.5). Catalysed by 5'/3'-nucleotidase: 103324062, 103327688, 103340703.
Canthaxanthin <=> Phoenicoxanthin. Canthaxanthin + 2 Reduced ferredoxin + H+ + Oxygen <=> Phoenicoxanthin + 2 Oxidized ferredoxin + H2O (R07568, EC 1.14.15.24). Catalysed by beta-carotene 3-hydroxylase: 103328353, 103333723, 103337559.
Phoenicoxanthin <=> Astaxanthin. Phoenicoxanthin + 2 Reduced ferredoxin + H+ + Oxygen <=> Astaxanthin + 2 Oxidized ferredoxin + H2O (R07572, EC 1.14.15.24). Catalysed by beta-carotene 3-hydroxylase: 103328353, 103333723, 103337559.
L-Arogenate <=> L-Tyrosine. L-Arogenate + NADP+ <=> L-Tyrosine + CO2 + NADPH + H+ (R00733, EC 1.3.1.78). Catalysed by arogenate dehydrogenase (NADP+), plant: 103328066, 103342969.
alpha-D-Glucose 6-phosphate <=> D-Glucose 1-phosphate. D-Glucose 1-phosphate <=> alpha-D-Glucose 6-phosphate (R00959, EC 5.4.2.2). Catalysed by phosphoglucomutase: LOC103321420, PGM.
Phosphatidyl-N-methylethanolamine <=> Phosphatidyl-N-dimethylethanolamine. S-Adenosyl-L-methionine + Phosphatidyl-N-methylethanolamine <=> S-Adenosyl-L-homocysteine + Phosphatidyl-N-dimethylethanolamine (R03424, EC 2.1.1.71). Catalysed by phosphatidyl-N-methylethanolamine N-methyltransferase: PLMT (103328177).
Phosphatidyl-N-dimethylethanolamine <=> Phosphatidylcholine. S-Adenosyl-L-methionine + Phosphatidyl-N-dimethylethanolamine <=> S-Adenosyl-L-homocysteine + Phosphatidylcholine (R01320, EC 2.1.1.71). Catalysed by phosphatidyl-N-methylethanolamine N-methyltransferase: PLMT.
L-Glutamate 5-semialdehyde <=> L-Glutamate. L-Glutamate 5-semialdehyde + NADP+ + H2O <=> L-Glutamate + NADPH + H+ (R13148, EC 1.2.1.88). Catalysed by 1-pyrroline-5-carboxylate dehydrogenase: ALDH12A1 (103338409).
N-Acetyl-D-glucosamine <=> N-Acetyl-D-glucosamine 6-phosphate. ATP + N-Acetyl-D-glucosamine <=> ADP + N-Acetyl-D-glucosamine 6-phosphate (R01201, EC 2.7.1.59). Catalysed by N-acetylglucosamine kinase: 103328971.
D-Mannose <=> D-Mannose 6-phosphate. ATP + D-Mannose <=> ADP + D-Mannose 6-phosphate (R01326, EC 2.7.1.1). Catalysed by hexokinase: HXK3, 103326731, 103327827, HKL3, 103340810.
Lactosylceramide <=> Globotriaosylceramide. UDP-D-galactose + Lactosylceramide <=> UDP + Globotriaosylceramide (R05960, EC 2.4.1.228). Catalysed by lactosylceramide 4-alpha-galactosyltransferase: 103324721, 103343036.
UDP-glucuronate <=> UDP-D-galacturonate (R01385, EC 5.1.3.6). Catalysed by UDP-glucuronate 4-epimerase: GAE6 (103322710), GAE1 (103323359), GAE4 (103331771), 103333329, GAE5 (103337260).
Hexadecanoic acid <=> Palmitoyl-CoA. ATP + Hexadecanoic acid + CoA <=> AMP + Palmitoyl-CoA + Diphosphate (R01280, EC 6.2.1.3). Catalysed by long-chain-fatty-acid---CoA ligase: LACS9 (103319832), 103322589, 103322616, 103322791, 103327297, LACS8 (103329131), LACS2 (103335495), 103337649, LACS7 (103344630).
Ubiquinone + NADH + H+ => Ubiquinol + NAD+. Ubiquinone + NADH + H+ + 4 H+ <=> Ubiquinol + NAD+ + 4 H+ (R11945, EC 7.1.1.2). Catalysed by NADH-ubiquinone oxidoreductase chain 2: 107881883; NADH-ubiquinone oxidoreductase chain 5: 107881951; NADH dehydrogenase (ubiquinone) Fe-S protein 1: 103328719, EMB1467 (103342521); NADH dehydrogenase (ubiquinone) Fe-S protein 7: 103320537; NADH dehydrogenase (ubiquinone) Fe-S protein 8: 103335651; NADH dehydrogenase (ubiquinone) flavoprotein 1: CI51 (103321985); NADH dehydrogenase (ubiquinone) flavoprotein 2: 103328064; NAD(P)H-quinone oxidoreductase subunit 1: ndhA (18668096); NAD(P)H-quinone oxidoreductase subunit 2: 107881997, ndhB (18668079), ndhB (18668106); NAD(P)H-quinone oxidoreductase subunit 3: ndhC (18668034); NAD(P)H-quinone oxidoreductase subunit 4: ndhD (18668091); NAD(P)H-quinone oxidoreductase subunit 4L: ndhE (18668093); NAD(P)H-quinone oxidoreductase subunit 5: 103323521, ndhF (18668087); NAD(P)H-quinone oxidoreductase subunit 6: ndhG (18668094); NAD(P)H-quinone oxidoreductase subunit H: ndhH (18668097); NAD(P)H-quinone oxidoreductase subunit I: ndhI (18668095); NAD(P)H-quinone oxidoreductase subunit J: ndhJ (18668032); NAD(P)H-quinone oxidoreductase subunit K: ndhK (18668033).
Ubiquinone + Succinate <=> Ubiquinol + Fumarate (R13223, EC 1.3.5.1). Catalysed by succinate dehydrogenase (ubiquinone) flavoprotein subunit: SDH1-1; succinate dehydrogenase (ubiquinone) iron-sulfur subunit: SDH2-2, 103332741, 103332757.
D-Ribose 5-phosphate <=> 5-Phospho-alpha-D-ribose 1-diphosphate. ATP + D-Ribose 5-phosphate <=> AMP + 5-Phospho-alpha-D-ribose 1-diphosphate (R01049, EC 2.7.6.1). Catalysed by ribose-phosphate pyrophosphokinase: 103331401, 103336994.
(Glc)3 (GlcNAc)2 (Man)9 (PP-Dol)1 + Protein asparagine <=> Dolichyl diphosphate + (Glc)3 (GlcNAc)2 (Man)9 (Asn)1. Protein asparagine + G00008 <=> Dolichyl diphosphate + G00009 (R05976, EC 2.4.99.18). Catalysed by dolichyl-diphosphooligosaccharide---protein glycosyltransferase: STT3B (103338863), STT3A (103340841); dolichyl-diphosphooligosaccharide---protein glycosyltransferase subunit 1 (ribophorin I): 103332361, 103336642; dolichyl-diphosphooligosaccharide---protein glycosyltransferase subunit 2 (ribophorin II): HAP6 (103334461); dolichyl-diphosphooligosaccharide---protein glycosyltransferase subunit DAD1/OST2: 103327195, 103342703; dolichyl-diphosphooligosaccharide---protein glycosyltransferase subunit DDOST/WBP1: 103335548, 103340039.
ADP + Orthophosphate <=> ATP + H2O. ATP + H2O <=> ADP + Orthophosphate (R00086, EC 3.6.1.15, 3.6.1.5). Catalysed by apyrase: 103321577, 103330264; nucleoside-triphosphatase: 103340320; apyrase: 103338956.
Plastoquinol + Oxidized plastocyanin => Plastoquinone + Reduced plastocyanin. Plastoquinol + 2 Oxidized plastocyanin + 2 H+ <=> Plastoquinone + 2 Reduced plastocyanin + 4 H+ (R03817, EC 7.1.1.6). Catalysed by cytochrome b6-f complex iron-sulfur subunit: PETC (103329498).
Plastoquinone + H2O => Plastoquinol + Oxygen. 2 H2O + 2 Plastoquinone + 4 hn <=> Oxygen + 2 Plastoquinol (R09503, EC 1.10.3.9). Catalysed by photosystem II P680 reaction center D1 protein: psbA (18667992); photosystem II P680 reaction center D2 protein: psbD (18668017).
Reduced plastocyanin + Oxidized ferredoxin => Oxidized plastocyanin + Reduced ferredoxin. Reduced plastocyanin + Oxidized ferredoxin + hn <=> Oxidized plastocyanin + Reduced ferredoxin (R09542, EC 1.97.1.12). Catalysed by photosystem I P700 chlorophyll a apoprotein A1: psaA (18668025); photosystem I P700 chlorophyll a apoprotein A2: psaB (18668024); photosystem I iron-sulfur center: psaC (18668092).
D-Ribose 5-phosphate + D-Glyceraldehyde 3-phosphate + L-Glutamine <=> Pyridoxal phosphate. D-Ribose 5-phosphate + D-Glyceraldehyde 3-phosphate + L-Glutamine <=> Pyridoxal phosphate + L-Glutamate + 3 H2O + Orthophosphate (R10089, EC 4.3.3.6). Catalysed by pyridoxal 5'-phosphate synthase pdxS subunit: 103320878, PDX1.2 (103327929), RSR4 (103341908); pyridoxal 5'-phosphate synthase pdxT subunit: PDX2 (103325150).
L-Lysine <=> N6-(L-1,3-Dicarboxypropyl)-L-lysine. N6-(L-1,3-Dicarboxypropyl)-L-lysine + NADP+ + H2O <=> L-Lysine + 2-Oxoglutarate + NADPH + H+ (R00716, EC 1.5.1.8). Catalysed by alpha-aminoadipic semialdehyde synthase: 103340501.
N6-(L-1,3-Dicarboxypropyl)-L-lysine <=> L-2-Aminoadipate 6-semialdehyde. N6-(L-1,3-Dicarboxypropyl)-L-lysine + NAD+ + H2O <=> L-Glutamate + L-2-Aminoadipate 6-semialdehyde + NADH + H+ (R02313, EC 1.5.1.9). Catalysed by alpha-aminoadipic semialdehyde synthase: 103340501.
L-2-Aminoadipate 6-semialdehyde <=> L-2-Aminoadipate. L-2-Aminoadipate 6-semialdehyde + NAD+ + H2O <=> L-2-Aminoadipate + NADH + H+ (R03102, EC 1.2.1.31). Catalysed by aldehyde dehydrogenase family 7 member A1: ALDH7B4.
L-2-Aminoadipate 6-semialdehyde <=> L-2-Aminoadipate. L-2-Aminoadipate 6-semialdehyde + NADP+ + H2O <=> L-2-Aminoadipate + NADPH + H+ (R03103, EC 1.2.1.31). Catalysed by aldehyde dehydrogenase family 7 member A1: ALDH7B4.
2-Oxoadipate <=> Glutaryl-CoA. 2-Oxoadipate + CoA + NAD+ <=> Glutaryl-CoA + CO2 + NADH + H+ (R01933, EC 1.2.1.-). Catalysed by dihydrolipoyl dehydrogenase: 103323127, 103323235; 2-oxoglutarate dehydrogenase E2 component (dihydrolipoamide succinyltransferase): 103326427, 103329297.
Malonyl-[acyl-carrier protein] + Hexadecanoyl-[acp] <=> 3-Oxostearoyl-[acp]. Hexadecanoyl-[acp] + Malonyl-[acyl-carrier protein] <=> 3-Oxostearoyl-[acp] + Acyl-carrier protein + CO2 (R07762, EC 2.3.1.179). Catalysed by 3-oxoacyl-[acyl-carrier-protein] synthase II: KASI, 103327760, 103329180, 103337762, 103340622.
3-Oxostearoyl-[acp] <=> (3R)-3-Hydroxyoctadecanoyl-[acyl-carrier protein]. 3-Oxostearoyl-[acp] + NADPH + H+ <=> (3R)-3-Hydroxyoctadecanoyl-[acyl-carrier protein] + NADP+ (R07763, EC 1.1.1.100). Catalysed by 3-oxoacyl-[acyl-carrier protein] reductase: 103321971, 103327290, 103336023, 103336088, 103338216.
(3R)-3-Hydroxyoctadecanoyl-[acyl-carrier protein] <=> (2E)-Octadecenoyl-[acp]. (3R)-3-Hydroxyoctadecanoyl-[acyl-carrier protein] <=> (2E)-Octadecenoyl-[acp] + H2O (R07764, EC 2.3.1.-, 4.2.1.-). Catalysed by 3-hydroxyacyl-[acyl-carrier-protein] dehydratase: 103319171.
(2E)-Octadecenoyl-[acp] <=> Octadecanoyl-[acyl-carrier protein]. (2E)-Octadecenoyl-[acp] + NADH + H+ <=> Octadecanoyl-[acyl-carrier protein] + NAD+ (R07765, EC 1.3.1.9). Catalysed by enoyl-[acyl-carrier protein] reductase I: 103339423, 103341841.
Octadecanoyl-[acyl-carrier protein] <=> Octadecanoic acid. Octadecanoyl-[acyl-carrier protein] + H2O <=> Acyl-carrier protein + Octadecanoic acid (R08163, EC 3.1.2.14). Catalysed by fatty acyl-ACP thioesterase A: FATA (103334282).
Octanoyl-[acp] <=> Octanoic acid. Octanoyl-[acp] + H2O <=> Acyl-carrier protein + Octanoic acid (R08157, EC 3.1.2.21). Catalysed by fatty acyl-ACP thioesterase B: 103338095, FATB.
Decanoyl-[acp] <=> Decanoic acid. Decanoyl-[acp] + H2O <=> Acyl-carrier protein + Decanoic acid (R08158, EC 3.1.2.21). Catalysed by fatty acyl-ACP thioesterase B: 103338095, FATB.
Tetradecanoyl-[acp] <=> Tetradecanoic acid. Tetradecanoyl-[acp] + H2O <=> Acyl-carrier protein + Tetradecanoic acid (R08159, EC 3.1.2.14). Catalysed by fatty acyl-ACP thioesterase B: 103338095, FATB.
Hexadecanoyl-[acp] <=> Hexadecanoic acid. Hexadecanoyl-[acp] + H2O <=> Acyl-carrier protein + Hexadecanoic acid (R01706, EC 3.1.2.14). Catalysed by fatty acyl-ACP thioesterase B: 103338095, FATB.
Hexadecanoic acid <=> Palmitoyl-CoA. Palmitoyl-CoA + H2O <=> CoA + Hexadecanoic acid (R01274, EC 3.1.2.2, 3.1.2.22). Catalysed by acyl-coenzyme A thioesterase 1/2/4: 103331993; palmitoyl-protein thioesterase: LOC103331600 (103331600), LOC103337056 (103337056).
Palmitoyl-CoA + Retinol <=> CoA + Retinyl palmitate (R02367, EC 2.3.1.76). Catalysed by diacylglycerol O-acyltransferase 1: TAG1.
Retinol <=> Retinal. Retinol + NAD+ <=> Retinal + NADH + H+ (R02124, EC 1.1.1.1). Catalysed by alcohol dehydrogenase: LOC103337876 (103337876), LOC103338849 (103338849); S-(hydroxymethyl)glutathione dehydrogenase / alcohol dehydrogenase: 103321166, 103333739, HOT5 (103334387).
Links beta-Carotene and Zeaxanthin. beta-Carotene + 4 Reduced ferredoxin + 2 H+ + 2 Oxygen <=> Zeaxanthin + 4 Oxidized ferredoxin + 2 H2O (R09747, EC 1.14.15.24). Catalysed by beta-carotene 3-hydroxylase: 103328353, 103333723, 103337559.
Links Retinol and Retinyl ester. Acyl-CoA + Retinol <=> CoA + Retinyl ester (R02366, EC 2.3.1.76). Catalysed by diacylglycerol O-acyltransferase 1: TAG1.
11-cis-Retinol <=> 11-cis-Retinyl palmitate. Palmitoyl-CoA + 11-cis-Retinol <=> CoA + 11-cis-Retinyl palmitate (R08381, EC 2.3.1.76). Catalysed by diacylglycerol O-acyltransferase 1: TAG1.
Retinol <=> Retinal. Retinol + NADP+ <=> Retinal + NADPH + H+ (R08379, EC 1.1.1.300). Catalysed by dehydrogenase/reductase SDR family member 4: IBR1 (103324459); retinol dehydrogenase 12: 103339738, 103339747.
Hexadecanoic acid <=> 16-Hydroxypalmitate. Hexadecanoic acid + [Reduced NADPH---hemoprotein reductase] + Oxygen <=> 16-Hydroxypalmitate + [Oxidized NADPH---hemoprotein reductase] + H2O (R09451, EC 1.14.14.80, 1.14.-.-). Catalysed by fatty acid omega-hydroxylase: 103337535, CYP86A8 (103342770); long-chain fatty acid omega-monooxygenase: CYP704B1 (103321679).
CoA <=> Acyl-carrier protein. CoA + Apo-[acyl-carrier protein] <=> Adenosine 3',5'-bisphosphate + Acyl-carrier protein (R01625, EC 2.7.8.-). Catalysed by 4'-phosphopantetheinyl transferase: 103331112, 103341762.
Pantetheine 4'-phosphate <=> Dephospho-CoA. Dephospho-CoA + H2O <=> Pantetheine 4'-phosphate + AMP (R03036, EC 3.6.1.9). Catalysed by ectonucleotide pyrophosphatase/phosphodiesterase family member 1/3: LOC103340741 (103340741).
Hexadecanoyl-[acp] <=> Hexadecenoyl-[acyl-carrier protein]. Hexadecanoyl-[acp] + 2 Reduced ferredoxin + Oxygen + 2 H+ <=> Hexadecenoyl-[acyl-carrier protein] + 2 Oxidized ferredoxin + 2 H2O (R08161, EC 1.14.19.2). Catalysed by acyl-[acyl-carrier protein] desaturase: 103318884, 103318885, 103322349, FTM1 (103336423).
Hexadecenoyl-[acyl-carrier protein] <=> (9Z)-Hexadecenoic acid. Hexadecenoyl-[acyl-carrier protein] + H2O <=> Acyl-carrier protein + (9Z)-Hexadecenoic acid (R08162, EC 3.1.2.14). Catalysed by fatty acyl-ACP thioesterase A: FATA.
Acetyl-CoA <=> Malonyl-CoA. Malonyl-CoA <=> Acetyl-CoA + CO2 (R00233, EC 4.1.1.9). Catalysed by malonyl-CoA decarboxylase: 103324434.
